One subsystem of AGORA2 Cronobacter sakazakii ES35, a genome-scale metabolic model of Cronobacter sakazakii ES35, version 2.01: 26 reactions and 42 genes.

reaction | equation | compartment | EC | gene rule | PMID
ATP:D-allose 6-phosphotransferase | D-Allose + ATP <-> ADP + D-Allose 6-phosphate + H+ | cytosol | - | nagK | -
alpha-D-mannosyl-3-phosphoglycerate phosphohydrolase | 2-(alpha-D-Mannosyl)-3-phosphoglycerate + H2O <-> H+ + 2(alpha-D-Mannosyl)-D-glycerate + phosphate | cytosol | - | CsakCS931_RS09790 | -
D-Fructose 2-phosphate phosphatase | beta-D-Fructose 2-phosphate + H2O <-> D-Fructose + H+ + phosphate | cytosol | - | WP_038859261.1 | -
Hexokinase (D-Fructose:ATP) | ATP + D-Fructose -> ADP + D-Fructose 6-phosphate + H+ | cytosol | 2.7.1.1, 2.7.1.4 | - | -
ADP:D-fructose-6-phosphate 1-phosphotransferase | ADP + D-Fructose 6-phosphate <-> AMP + D-Fructose 1,6-bisphosphate + H+ | cytosol | - | UQ1_RS0119540 or rbsK or CsakCS931_RS16395 | -
ITP:D-fructose-6-phosphate 1-phosphotransferase | D-Fructose 6-phosphate + ITP(3-) <-> D-Fructose 1,6-bisphosphate + H+ + IDP(3-) | cytosol | - | UQ1_RS0102160 | -
mannitol-1-phosphate 5-dehydrogenase | D-Mannitol 1-phosphate + NAD+ <-> D-Fructose 6-phosphate + H+ + NADH | cytosol | 1.1.1.17 | (mtlD or UQ1_RS0120210) or (mtlD or UQ1_RS0120210) | -
Mannose-6-Phosphate Isomerase | D-Mannose 6-phosphate <-> D-Fructose 6-phosphate | cytosol | 5.3.1.8 | (UQ1_RS0110915 or UQ1_RS0107535 or UQ1_RS0114260 or CsakCS931_RS01610 or UQ1_RS0115790 or WP_007890874.1) or UQ1_RS0104335 | -
UTP:D-Fructose-6-Phosphate 1-Phosphotransferase | D-Fructose 6-phosphate + UTP -> D-Fructose 1,6-bisphosphate + H+ + UDP | cytosol | - | UQ1_RS0102160 | -
Ketohexokinase | ATP + D-Fructose -> ADP + D-Fructose 1-phosphate + H+ | cytosol | 2.7.1.3 | UQ1_RS0100985 | -
D-Fructose 1-Phosphate D-Glyceraldehyde-3-Phosphate-Lyase | D-Fructose 1-phosphate <-> Dihydroxyacetone phosphate + D-Glyceraldehyde | cytosol | 4.1.2.13 | UQ1_RS0117835 | -
Rhamnulose-1-phosphate aldolase | L-Rhamnulose 1-phosphate <-> Dihydroxyacetone phosphate + (S)-lactaldehyde | cytosol | 4.1.2.19 | UQ1_RS0120345 or rhaD | -
xylose isomerase | D-glucose <-> D-Fructose | cytosol | 5.3.1.5 | (UQ1_RS0101875 or xylA) or (UQ1_RS0119335 or pgi) | -
ATP:erythritol 4-phosphotransferase | ATP + Erythritol <-> ADP + D-Erythritol 4-phosphate | cytosol | - | WP_038860696.1 or UQ1_RS0120415 | -
Fructose-2, 6-Bisphosphate 2-Phosphatase | beta-D-fructofuranose 2,6-bisphosphate(4-) + H2O -> D-Fructose 6-phosphate + phosphate | cytosol | 3.1.3.46 | UQ1_RS0107390 | -
Fucokinase | ATP + L-fucose -> ADP + L-Fucose 1-phosphate + H+ | cytosol | 2.7.1.52 | fruK or UQ1_RS0114685 | -
Hexokinase (D-Mannose:ATP) | ATP + D-Mannose -> ADP + H+ + D-Mannose 6-phosphate | cytosol | 2.7.1.1, 2.7.1.7 | - | -
Phosphomannomutase | D-Mannose 1-phosphate <-> D-Mannose 6-phosphate | cytosol | 5.4.2.8 | UQ1_RS0114255 | -
Mannose-1-Phosphate Guanylyltransferase (GDP) | GDP + H+ + D-Mannose 1-phosphate -> GDP-alpha-D-mannose(2-) + phosphate | cytosol | 2.7.7.22 | UQ1_RS0114260 or UQ1_RS0114260 | -
GDP-D-Mannose Dehydratase | GDP-alpha-D-mannose(2-) -> GDP-4-dehydro-6-deoxy-alpha-D-mannose(2-) + H2O | cytosol | 4.2.1.47 | UQ1_RS0114280 or gmd | -
GDP-L-Fucose Synthase | GDP-4-dehydro-6-deoxy-alpha-D-mannose(2-) + H+ + NADPH -> GDP-L-fucose(2-) + NADP+ | cytosol | 1.1.1.271 | UQ1_RS0114275 | -
Alpha-galactosidase (EC 3.2.1.22) | H2O + mannotriose (beta-1,4) <-> D-Galactose + Melibiose | cytosol | 3.2.1.22 | CsakCS931_RS15405 or UQ1_RS0120325 | -
L-rhamnose isomerase | L-Rhamnose <-> L-Rhamnulose | cytosol | 5.3.1.14 | (UQ1_RS0120350 or CsakCS931_RS15380) or (CsakCS931_RS15380 or UQ1_RS0120350) | -
rhamnulokinase | ATP + L-Rhamnulose -> ADP + H+ + L-Rhamnulose 1-phosphate | cytosol | 2.7.1.5 | UQ1_RS0120355 or rhaB | -
salicylaldehyde:NAD+ oxidoreductase | H2O + NAD+ + Salicylaldehyde <-> 2 H+ + NADH + Salicylic acid, o-Hydroxybenzoic acid | cytosol | - | UQ1_RS0102450 or WP_038860337.1 or asd | -
UTP:D-Tagatose 6-phosphate 1-phosphotransferase | D-Tagatose 6-phosphate + UTP <-> H+ + D-Tagatose 1,6-biphosphate + UDP | cytosol | - | UQ1_RS0102160 | -

Subsystem: Fructose and mannose metabolism